Cell Envelope Biosynthesis in Leminorella grimontii ATCC 33999 DSM 5078
Subsystem of EMBL GEMs Leminorella grimontii ATCC 33999 DSM 5078, a genome-scale metabolic model of Leminorella grimontii ATCC 33999 DSM 5078. It holds 129 reactions and 51 genes.
The model file names no subsystems; reactions are grouped by the subsystem or pathway that their identifiers have in BiGG, VMH, KEGG or MetaCyc, so a group may be only a fragment of its pathway.

1. 3-oxoacyl-[acyl-carrier-protein] reductase (n-C4:0) (3OAR40), EC 1.1.1.100
   Acetoacetyl-ACP + H+ + NADPH ⇌ (3R)-3-Hydroxyacyl-[acyl-carrier protein] + NADP+  (cytosol)
   Genes: WP_027273184.1 or WP_027273275.1 or WP_027275691.1

2. 3-hydroxyacyl-[acyl-carrier-protein] dehydratase (n-C4:0) (3HAD40), EC 4.2.1.58
   (3R)-3-Hydroxyacyl-[acyl-carrier protein] → But-2-enoyl-[acyl-carrier protein] + H2O  (cytosol)
   Genes: WP_027273461.1 or WP_027274247.1

3. Enoyl-[acyl-carrier-protein] reductase (NADH) (n-C4:0) (EAR40x), EC 2.3.1.-
   But-2-enoyl-[acyl-carrier protein] + H+ + NADH → Butyryl-ACP (n-C4:0ACP) + NAD+  (cytosol)
   Genes: WP_027273234.1

4. 3-oxoacyl-[acyl-carrier-protein] synthase (n-C6:0) (3OAS60), EC 2.3.1.86
   Butyryl-ACP (n-C4:0ACP) + H+ + Malonyl-[acyl-carrier protein] → 3-Oxohexanoyl-[acyl-carrier protein] + Acyl carrier protein + CO2  (cytosol)
   Genes: WP_027273832.1 or WP_027273835.1 or WP_027275203.1 or WP_051155808.1 or WP_071783247.1

5. 3-oxoacyl-[acyl-carrier-protein] reductase (n-C6:0) (3OAR60), EC 2.3.1.86
   3-Oxohexanoyl-[acyl-carrier protein] + H+ + NADPH ⇌ (R)-3-Hydroxyhexanoyl-[acyl-carrier protein] + NADP+  (cytosol)
   Genes: WP_027273184.1 or WP_027273275.1 or WP_027275691.1

6. 3-hydroxyacyl-[acyl-carrier-protein] dehydratase (n-C6:0) (3HAD60), EC 4.2.1.59
   (R)-3-Hydroxyhexanoyl-[acyl-carrier protein] → H2O + Trans-Hex-2-enoyl-[acyl-carrier protein]  (cytosol)
   Genes: WP_027273461.1 or WP_027274247.1

7. Enoyl-[acyl-carrier-protein] reductase (NADH) (n-C6:0) (EAR60x), EC 2.3.1.-
   H+ + NADH + Trans-Hex-2-enoyl-[acyl-carrier protein] → Hexanoyl-ACP (n-C6:0ACP) + NAD+  (cytosol)
   Genes: WP_027273234.1

8. 3-oxoacyl-[acyl-carrier-protein] synthase (n-C8:0) (3OAS80), EC 2.3.1.86
   H+ + Hexanoyl-ACP (n-C6:0ACP) + Malonyl-[acyl-carrier protein] → 3-Oxooctanoyl-[acyl-carrier protein] + Acyl carrier protein + CO2  (cytosol)
   Genes: WP_027273832.1 or WP_027273835.1 or WP_027275203.1 or WP_051155808.1 or WP_071783247.1

9. 3-oxoacyl-[acyl-carrier-protein] reductase (n-C8:0) (3OAR80), EC 2.3.1.86
   3-Oxooctanoyl-[acyl-carrier protein] + H+ + NADPH ⇌ (R)-3-Hydroxyoctanoyl-[acyl-carrier protein] + NADP+  (cytosol)
   Genes: WP_027273184.1 or WP_027273275.1 or WP_027275691.1

10. 3-hydroxyacyl-[acyl-carrier-protein] dehydratase (n-C8:0) (3HAD80), EC 4.2.1.59
   (R)-3-Hydroxyoctanoyl-[acyl-carrier protein] → H2O + Trans-Oct-2-enoyl-[acyl-carrier protein]  (cytosol)
   Genes: WP_027273461.1 or WP_027274247.1

11. Enoyl-[acyl-carrier-protein] reductase (NADH) (n-C8:0) (EAR80x), EC 2.3.1.-
   H+ + NADH + Trans-Oct-2-enoyl-[acyl-carrier protein] → NAD+ + Octanoyl-ACP (n-C8:0ACP)  (cytosol)
   Genes: WP_027273234.1

12. 3-oxoacyl-[acyl-carrier-protein] synthase (n-C10:0) (3OAS100), EC 2.3.1.86
   H+ + Malonyl-[acyl-carrier protein] + Octanoyl-ACP (n-C8:0ACP) → 3-Oxodecanoyl-[acyl-carrier protein] + Acyl carrier protein + CO2  (cytosol)
   Genes: WP_027273832.1 or WP_027273835.1 or WP_027275203.1 or WP_051155808.1 or WP_071783247.1

13. 3-oxoacyl-[acyl-carrier-protein] reductase (n-C10:0) (3OAR100), EC 2.3.1.86
   3-Oxodecanoyl-[acyl-carrier protein] + H+ + NADPH ⇌ (R)-3-Hydroxydecanoyl-[acyl-carrier protein] + NADP+  (cytosol)
   Genes: WP_027273184.1 or WP_027273275.1 or WP_027275691.1

14. 3-hydroxyacyl-[acyl-carrier-protein] dehydratase (n-C10:0) (3HAD100), EC 4.2.1.59
   (R)-3-Hydroxydecanoyl-[acyl-carrier protein] → H2O + Trans-Dec-2-enoyl-[acyl-carrier protein]  (cytosol)
   Genes: WP_027273461.1 or WP_027274247.1

15. Enoyl-[acyl-carrier-protein] reductase (NADH) (n-C10:0) (EAR100x), EC 2.3.1.-
   H+ + NADH + Trans-Dec-2-enoyl-[acyl-carrier protein] → Decanoyl-ACP (n-C10:0ACP) + NAD+  (cytosol)
   Genes: WP_027273234.1

16. 3-oxoacyl-[acyl-carrier-protein] synthase (n-C12:0) (3OAS120), EC 2.3.1.86
   Decanoyl-ACP (n-C10:0ACP) + H+ + Malonyl-[acyl-carrier protein] → 3-Oxododecanoyl-[acyl-carrier protein] + Acyl carrier protein + CO2  (cytosol)
   Genes: WP_027273832.1 or WP_027273835.1 or WP_027275203.1 or WP_051155808.1 or WP_071783247.1

17. 3-oxoacyl-[acyl-carrier-protein] reductase (n-C12:0) (3OAR120), EC 2.3.1.86
   3-Oxododecanoyl-[acyl-carrier protein] + H+ + NADPH ⇌ (R)-3-Hydroxydodecanoyl-[acyl-carrier protein] + NADP+  (cytosol)
   Genes: WP_027273184.1 or WP_027273275.1 or WP_027275691.1

18. 3-hydroxyacyl-[acyl-carrier-protein] dehydratase (n-C12:0) (3HAD120), EC 4.2.1.59
   (R)-3-Hydroxydodecanoyl-[acyl-carrier protein] → H2O + Trans-Dodec-2-enoyl-[acyl-carrier protein]  (cytosol)
   Genes: WP_027273461.1 or WP_027274247.1

19. Enoyl-[acyl-carrier-protein] reductase (NADH) (n-C12:0) (EAR120x), EC 2.3.1.-
   H+ + NADH + Trans-Dodec-2-enoyl-[acyl-carrier protein] → Dodecanoyl-ACP (n-C12:0ACP) + NAD+  (cytosol)
   Genes: WP_027273234.1

20. 3-oxoacyl-[acyl-carrier-protein] synthase (n-C14:0) (3OAS140), EC 2.3.1.86
   Dodecanoyl-ACP (n-C12:0ACP) + H+ + Malonyl-[acyl-carrier protein] → 3-Oxotetradecanoyl-[acyl-carrier protein] + Acyl carrier protein + CO2  (cytosol)
   Genes: WP_027273832.1 or WP_027273835.1 or WP_027275203.1 or WP_051155808.1 or WP_071783247.1

21. 3-oxoacyl-[acyl-carrier-protein] reductase (n-C14:0) (3OAR140), EC 2.3.1.86
   3-Oxotetradecanoyl-[acyl-carrier protein] + H+ + NADPH ⇌ (R)-3-Hydroxytetradecanoyl-[acyl-carrier protein] + NADP+  (cytosol)
   Genes: WP_027273184.1 or WP_027273275.1 or WP_027275691.1

22. 3-hydroxyacyl-[acyl-carrier-protein] dehydratase (n-C14:0) (3HAD140), EC 4.2.1.59
   (R)-3-Hydroxytetradecanoyl-[acyl-carrier protein] → H2O + Trans-Tetradec-2-enoyl-[acyl-carrier protein]  (cytosol)
   Genes: WP_027273461.1 or WP_027274247.1

23. Enoyl-[acyl-carrier-protein] reductase (NADH) (n-C14:0) (EAR140x), EC 2.3.1.-
   H+ + NADH + Trans-Tetradec-2-enoyl-[acyl-carrier protein] → Myristoyl-ACP (n-C14:0ACP) + NAD+  (cytosol)
   Genes: WP_027273234.1

24. 3-oxoacyl-[acyl-carrier-protein] synthase (n-C16:0) (3OAS160), EC 2.3.1.86
   H+ + Malonyl-[acyl-carrier protein] + Myristoyl-ACP (n-C14:0ACP) → 3-Oxohexadecanoyl-[acyl-carrier protein] + Acyl carrier protein + CO2  (cytosol)
   Genes: WP_027273832.1 or WP_027273835.1 or WP_027275203.1 or WP_051155808.1 or WP_071783247.1

25. 3-oxoacyl-[acyl-carrier-protein] reductase (n-C16:0) (3OAR160), EC 2.3.1.86
   3-Oxohexadecanoyl-[acyl-carrier protein] + H+ + NADPH ⇌ R-3-hydroxypalmitoyl-[acyl-carrier protein] + NADP+  (cytosol)
   Genes: WP_027273184.1 or WP_027273275.1 or WP_027275691.1

26. 3-hydroxyacyl-[acyl-carrier-protein] dehydratase (n-C16:0) (3HAD160), EC 4.2.1.59
   R-3-hydroxypalmitoyl-[acyl-carrier protein] → H2O + Trans-Hexadec-2-enoyl-[acyl-carrier protein]  (cytosol)
   Genes: WP_027273461.1 or WP_027274247.1

27. Enoyl-[acyl-carrier-protein] reductase (NADH) (n-C16:0) (EAR160x), EC 1.3.1.9
   H+ + NADH + Trans-Hexadec-2-enoyl-[acyl-carrier protein] → NAD+ + Palmitoyl-ACP (n-C16:0ACP)  (cytosol)
   Genes: WP_027273234.1

28. 3-oxoacyl-[acyl-carrier-protein] synthase (n-C18:0) (3OAS180), EC 2.3.1.41
   H+ + Malonyl-[acyl-carrier protein] + Palmitoyl-ACP (n-C16:0ACP) → 3-Oxooctadecanoyl-[acyl-carrier protein] + Acyl carrier protein + CO2  (cytosol)
   Genes: WP_027273832.1 or WP_027273835.1 or WP_027275203.1 or WP_051155808.1 or WP_071783247.1

29. 3-oxoacyl-[acyl-carrier-protein] reductase (n-C18:0) (3OAR180), EC 1.1.1.100
   3-Oxooctadecanoyl-[acyl-carrier protein] + H+ + NADPH ⇌ (R)-3-Hydroxyoctadecanoyl-[acyl-carrier protein] + NADP+  (cytosol)
   Genes: WP_027273184.1 or WP_027273275.1 or WP_027275691.1

30. 3-hydroxyacyl-[acyl-carrier-protein] dehydratase (n-C18:0) (3HAD180), EC 4.2.1.61
   (R)-3-Hydroxyoctadecanoyl-[acyl-carrier protein] → H2O + Trans-octadec-2-enoyl-[acyl-carrier protein]  (cytosol)
   Genes: WP_027273461.1 or WP_027274247.1

31. Enoyl-[acyl-carrier-protein] reductase (NADH) (n-C18:0) (EAR180x), EC 1.3.1.9
   H+ + NADH + Trans-octadec-2-enoyl-[acyl-carrier protein] → NAD+ + Octadecanoyl-ACP (n-C18:0ACP)  (cytosol)
   Genes: WP_027273234.1

32. Enoyl-[acyl-carrier-protein] reductase (NADPH) (n-C18:0) (EAR180y), EC 1.3.1.10
   H+ + NADPH + Trans-octadec-2-enoyl-[acyl-carrier protein] → NADP+ + Octadecanoyl-ACP (n-C18:0ACP)  (cytosol)
   Genes: WP_027273234.1

33. Acyl-[acyl-carrier-protein] synthetase (n-C14:0) (AACPS1), EC 6.2.1.20
   Acyl carrier protein + ATP + Tetradecanoate (n-C14:0) → AMP + Myristoyl-ACP (n-C14:0ACP) + Diphosphate  (cytosol)
   Genes: WP_027272778.1 or WP_027274301.1 or (WP_027273274.1 and WP_027274301.1)

34. Fatty-acyl-ACP hydrolase (FA140ACPHi), EC 3.1.2.14
   H2O + Myristoyl-ACP (n-C14:0ACP) → Acyl carrier protein + H+ + Tetradecanoate (n-C14:0)  (cytosol)
   Genes: WP_027275936.1

35. Acyl-[acyl-carrier-protein] synthetase  (n-C14:1) (AACPS2), EC 6.2.1.20
   Acyl carrier protein + ATP + Tetradecenoate (n-C14:1) → AMP + Diphosphate + Cis-tetradec-7-enoyl-[acyl-carrier protein] (n-C14:1)  (cytosol)
   Genes: WP_027272778.1 or WP_027274301.1 or (WP_027273274.1 and WP_027274301.1)

36. 3-oxoacyl-[acyl-carrier-protein] synthase (n-C16:1) (3OAS161), EC 2.3.1.41
   H+ + Malonyl-[acyl-carrier protein] + Cis-tetradec-7-enoyl-[acyl-carrier protein] (n-C14:1) → 3-oxo-cis-palm-9-eoyl-[acyl-carrier protein] + Acyl carrier protein + CO2  (cytosol)
   Genes: WP_027273832.1 or WP_027273835.1 or WP_027275203.1 or WP_051155808.1

37. 3-oxoacyl-[acyl-carrier-protein] reductase (n-C16:1) (3OAR161), EC 1.1.1.100
   3-oxo-cis-palm-9-eoyl-[acyl-carrier protein] + H+ + NADPH → (R)-3-hydroxy-cis-palm-9-eoyl-[acyl-carrier protein] + NADP+  (cytosol)
   Genes: WP_027273184.1 or WP_027273275.1 or WP_027275691.1

38. 3-hydroxyacyl-[acyl-carrier-protein] dehydratase (n-C16:1) (3HAD161), EC 4.2.1.61
   (R)-3-hydroxy-cis-palm-9-eoyl-[acyl-carrier protein] → H2O + Trans-3-cis-9-palmitoleoyl-[acyl-carrier protein]  (cytosol)
   Genes: WP_027273461.1 or WP_027274247.1

39. Enoyl-[acyl-carrier-protein] reductase (NADH) (n-C16:1) (EAR161x), EC 1.3.1.9
   H+ + NADH + Trans-3-cis-9-palmitoleoyl-[acyl-carrier protein] → Cis-hexadec-9-enoyl-[acyl-carrier protein] (n-C16:1) + NAD+  (cytosol)
   Genes: WP_027273234.1

40. 3-oxoacyl-[acyl-carrier-protein] synthase (n-C18:1) (3OAS181), EC 2.3.1.179
   H+ + Cis-hexadec-9-enoyl-[acyl-carrier protein] (n-C16:1) + Malonyl-[acyl-carrier protein] → 3-oxo-cis-vacc-11-enoyl-[acyl-carrier protein] + Acyl carrier protein + CO2  (cytosol)
   Genes: WP_027273832.1 or WP_027273835.1 or WP_051155808.1 or WP_071783247.1

41. 3-oxoacyl-[acyl-carrier-protein] reductase (n-C18:1) (3OAR181), EC 1.1.1.100
   3-oxo-cis-vacc-11-enoyl-[acyl-carrier protein] + H+ + NADPH → (R)-3-hydroxy-cis-vacc-11-enoyl-[acyl-carrier protein] + NADP+  (cytosol)
   Genes: WP_027273184.1 or WP_027273275.1 or WP_027275691.1

42. 3-hydroxyacyl-[acyl-carrier-protein] dehydratase (n-C18:1) (3HAD181), EC 4.2.1.61
   (R)-3-hydroxy-cis-vacc-11-enoyl-[acyl-carrier protein] → H2O + Trans-3-cis-11-vacceoyl-[acyl-carrier protein]  (cytosol)
   Genes: WP_027273461.1 or WP_027274247.1

43. Enoyl-[acyl-carrier-protein] reductase (NADH) (n-C18:1) (EAR181x), EC 1.3.1.9
   H+ + NADH + Trans-3-cis-11-vacceoyl-[acyl-carrier protein] → NAD+ + Cis-octadec-11-enoyl-[acyl-carrier protein] (n-C18:1)  (cytosol)
   Genes: WP_027273234.1

44. Enoyl-[acyl-carrier-protein] reductase (NADPH) (n-C18:1) (EAR181y), EC 1.3.1.10
   H+ + NADPH + Trans-3-cis-11-vacceoyl-[acyl-carrier protein] → NADP+ + Cis-octadec-11-enoyl-[acyl-carrier protein] (n-C18:1)  (cytosol)
   Genes: WP_027273234.1

45. Acyl-[acyl-carrier-protein] synthetase  (n-C16:0) (AACPS3), EC 6.2.1.20
   Acyl carrier protein + ATP + Hexadecanoate (n-C16:0) → AMP + Palmitoyl-ACP (n-C16:0ACP) + Diphosphate  (cytosol)
   Genes: WP_027272778.1 or WP_027274301.1 or (WP_027273274.1 and WP_027274301.1)

46. Fatty-acyl-ACP hydrolase (FA160ACPHi), EC 3.1.2.14
   H2O + Palmitoyl-ACP (n-C16:0ACP) → Acyl carrier protein + H+ + Hexadecanoate (n-C16:0)  (cytosol)
   Genes: WP_027275936.1

47. Acyl-[acyl-carrier-protein] synthetase  (n-C16:1) (AACPS4)
   Acyl carrier protein + ATP + Hexadecenoate (n-C16:1) → AMP + Cis-hexadec-9-enoyl-[acyl-carrier protein] (n-C16:1) + Diphosphate  (cytosol)
   Genes: WP_027272778.1 or WP_027274301.1 or (WP_027273274.1 and WP_027274301.1)

48. Fatty-acyl-ACP hydrolase (FA161ACPHi), EC 3.1.2.14
   H2O + Cis-hexadec-9-enoyl-[acyl-carrier protein] (n-C16:1) → Acyl carrier protein + H+ + Hexadecenoate (n-C16:1)  (cytosol)
   Genes: WP_027275936.1

49. Acyl-[acyl-carrier-protein] synthetase  (n-C18:1) (AACPS5)
   Acyl carrier protein + ATP + Octadecenoate (n-C18:1) → AMP + Cis-octadec-11-enoyl-[acyl-carrier protein] (n-C18:1) + Diphosphate  (cytosol)
   Genes: WP_027272778.1 or WP_027274301.1 or (WP_027273274.1 and WP_027274301.1)

50. Acyl-[acyl-carrier-protein] synthetase  (n-C18:0) (AACPS6), EC 6.2.1.20
   Acyl carrier protein + ATP + Octadecanoate (n-C18:0) → AMP + Octadecanoyl-ACP (n-C18:0ACP) + Diphosphate  (cytosol)
   Genes: WP_027272778.1 or (WP_027273274.1 and WP_027274301.1)

51. Acyl-[acyl-carrier-protein] synthetase  (n-C12:0) (AACPS7), EC 6.2.1.
   Acyl carrier protein + ATP + Dodecanoate (n-C12:0) → AMP + Dodecanoyl-ACP (n-C12:0ACP) + Diphosphate  (cytosol)
   Genes: WP_027272778.1 or (WP_027273274.1 and WP_027274301.1)

52. Fatty-acyl-ACP hydrolase (FA120ACPHi), EC 3.1.2.21
   Dodecanoyl-ACP (n-C12:0ACP) + H2O → Acyl carrier protein + Dodecanoate (n-C12:0) + H+  (cytosol)
   Genes: WP_027275936.1

53. Acyl-[acyl-carrier-protein] synthetase  (n-C10:0) (AACPS8), EC 6.2.1.20
   Acyl carrier protein + ATP + Decanoate (n-C10:0) → AMP + Decanoyl-ACP (n-C10:0ACP) + Diphosphate  (cytosol)
   Genes: WP_027272778.1 or (WP_027273274.1 and WP_027274301.1)

54. Fatty-acyl-ACP hydrolase (FA100ACPHi), EC 3.1.2.21
   Decanoyl-ACP (n-C10:0ACP) + H2O → Acyl carrier protein + Decanoate (n-C10:0) + H+  (cytosol)
   Genes: WP_027275936.1

55. Acyl-[acyl-carrier-protein] synthetase  (n-C8:0) (AACPS9), EC 6.2.1.
   Acyl carrier protein + ATP + Octanoate (n-C8:0) → AMP + Octanoyl-ACP (n-C8:0ACP) + Diphosphate  (cytosol)
   Genes: WP_027272778.1 or (WP_027273274.1 and WP_027274301.1)

56. Fatty-acyl-ACP hydrolase (FA80ACPHi), EC 3.1.2.21
   H2O + Octanoyl-ACP (n-C8:0ACP) → Acyl carrier protein + H+ + Octanoate (n-C8:0)  (cytosol)
   Genes: WP_027275936.1

57. Enoyl-[acyl-carrier-protein] reductase (NADPH) (n-C16:1) (EAR161y), EC 1.3.1.10
   H+ + NADPH + Trans-3-cis-9-palmitoleoyl-[acyl-carrier protein] → Cis-hexadec-9-enoyl-[acyl-carrier protein] (n-C16:1) + NADP+  (cytosol)
   Genes: WP_027273234.1

58. Fatty-acyl-ACP hydrolase (FA141ACPHi), EC 3.1.2.14
   H2O + Cis-tetradec-7-enoyl-[acyl-carrier protein] (n-C14:1) → Acyl carrier protein + H+ + Tetradecenoate (n-C14:1)  (cytosol)
   Genes: WP_027275936.1

59. Enoyl-[acyl-carrier-protein] reductase (NADPH) (n-C16:0) (EAR160y), EC 1.3.1.10
   H+ + NADPH + Trans-Hexadec-2-enoyl-[acyl-carrier protein] → NADP+ + Palmitoyl-ACP (n-C16:0ACP)  (cytosol)
   Genes: WP_027273234.1

60. Enoyl-[acyl-carrier-protein] reductase (NADPH) (n-C14:0) (EAR140y), EC 2.3.1.86
   H+ + NADPH + Trans-Tetradec-2-enoyl-[acyl-carrier protein] → Myristoyl-ACP (n-C14:0ACP) + NADP+  (cytosol)
   Genes: WP_027273234.1

61. Enoyl-[acyl-carrier-protein] reductase (NADPH) (n-C12:0) (EAR120y), EC 2.3.1.86
   H+ + NADPH + Trans-Dodec-2-enoyl-[acyl-carrier protein] → Dodecanoyl-ACP (n-C12:0ACP) + NADP+  (cytosol)
   Genes: WP_027273234.1

62. Enoyl-[acyl-carrier-protein] reductase (NADPH) (n-C10:0) (EAR100y), EC 2.3.1.86
   H+ + NADPH + Trans-Dec-2-enoyl-[acyl-carrier protein] → Decanoyl-ACP (n-C10:0ACP) + NADP+  (cytosol)
   Genes: WP_027273234.1

63. Trans-2-decenoyl-ACP isomerase (T2DECAI)
   Trans-Dec-2-enoyl-[acyl-carrier protein] ⇌ Cis-dec-3-enoyl-[acyl-carrier protein] (n-C10:1)  (cytosol)
   Genes: WP_027273461.1

64. 3-oxoacyl-[acyl-carrier-protein] synthase (n-C12:1) (3OAS121), EC 2.3.1.41
   Cis-dec-3-enoyl-[acyl-carrier protein] (n-C10:1) + H+ + Malonyl-[acyl-carrier protein] → 3-oxo-cis-dodec-5-enoyl-[acyl-carrier protein] + Acyl carrier protein + CO2  (cytosol)
   Genes: WP_027273832.1 or WP_027273835.1 or WP_027275203.1 or WP_051155808.1

65. 3-oxoacyl-[acyl-carrier-protein] reductase (n-C12:1) (3OAR121), EC 1.1.1.100
   3-oxo-cis-dodec-5-enoyl-[acyl-carrier protein] + H+ + NADPH → (R)-3-hydroxy-cis-dodec-5-enoyl-[acyl-carrier protein] + NADP+  (cytosol)
   Genes: WP_027273184.1 or WP_027273275.1 or WP_027275691.1

66. 3-hydroxyacyl-[acyl-carrier-protein] dehydratase (n-C12:1) (3HAD121), EC 4.2.1.61
   (R)-3-hydroxy-cis-dodec-5-enoyl-[acyl-carrier protein] → H2O + Trans-3-cis-5-dodecenoyl-[acyl-carrier protein]  (cytosol)
   Genes: WP_027273461.1 or WP_027274247.1

67. Enoyl-[acyl-carrier-protein] reductase (NADH) (n-C12:1) (EAR121x), EC 1.3.1.9
   H+ + NADH + Trans-3-cis-5-dodecenoyl-[acyl-carrier protein] → Cis-dodec-5-enoyl-[acyl-carrier protein] (n-C12:1) + NAD+  (cytosol)
   Genes: WP_027273234.1

68. 3-oxoacyl-[acyl-carrier-protein] synthase (n-C14:1) (3OAS141), EC 2.3.1.41
   Cis-dodec-5-enoyl-[acyl-carrier protein] (n-C12:1) + H+ + Malonyl-[acyl-carrier protein] → 3-oxo-cis-myristol-7-eoyl-[acyl-carrier protein] + Acyl carrier protein + CO2  (cytosol)
   Genes: WP_027273832.1 or WP_027273835.1 or WP_027275203.1 or WP_051155808.1

69. 3-oxoacyl-[acyl-carrier-protein] reductase (n-C14:1) (3OAR141), EC 1.1.1.100
   3-oxo-cis-myristol-7-eoyl-[acyl-carrier protein] + H+ + NADPH → (R)-3-hydroxy-cis-myristol-7-eoyl-[acyl-carrier protein] + NADP+  (cytosol)
   Genes: WP_027273184.1 or WP_027273275.1 or WP_027275691.1

70. 3-hydroxyacyl-[acyl-carrier-protein] dehydratase (n-C14:1) (3HAD141), EC 4.2.1.61
   (R)-3-hydroxy-cis-myristol-7-eoyl-[acyl-carrier protein] → H2O + Trans-3-cis-7-myristoleoyl-[acyl-carrier protein]  (cytosol)
   Genes: WP_027273461.1 or WP_027274247.1

71. Enoyl-[acyl-carrier-protein] reductase (NADH) (n-C14:1) (EAR141x), EC 1.3.1.9
   H+ + NADH + Trans-3-cis-7-myristoleoyl-[acyl-carrier protein] → NAD+ + Cis-tetradec-7-enoyl-[acyl-carrier protein] (n-C14:1)  (cytosol)
   Genes: WP_027273234.1

72. Enoyl-[acyl-carrier-protein] reductase (NADPH) (n-C14:1) (EAR141y), EC 1.3.1.10
   H+ + NADPH + Trans-3-cis-7-myristoleoyl-[acyl-carrier protein] → NADP+ + Cis-tetradec-7-enoyl-[acyl-carrier protein] (n-C14:1)  (cytosol)
   Genes: WP_027273234.1

73. Enoyl-[acyl-carrier-protein] reductase (NADPH) (n-C12:1) (EAR121y), EC 1.3.1.10
   H+ + NADPH + Trans-3-cis-5-dodecenoyl-[acyl-carrier protein] → Cis-dodec-5-enoyl-[acyl-carrier protein] (n-C12:1) + NADP+  (cytosol)
   Genes: WP_027273234.1

74. Enoyl-[acyl-carrier-protein] reductase (NADPH) (n-C8:0) (EAR80y), EC 2.3.1.86
   H+ + NADPH + Trans-Oct-2-enoyl-[acyl-carrier protein] → NADP+ + Octanoyl-ACP (n-C8:0ACP)  (cytosol)
   Genes: WP_027273234.1

75. Enoyl-[acyl-carrier-protein] reductase (NADPH) (n-C6:0) (EAR60y), EC 2.3.1.86
   H+ + NADPH + Trans-Hex-2-enoyl-[acyl-carrier protein] → Hexanoyl-ACP (n-C6:0ACP) + NADP+  (cytosol)
   Genes: WP_027273234.1

76. Enoyl-[acyl-carrier-protein] reductase (NADPH) (n-C4:0) (EAR40y), EC 2.3.1.86
   But-2-enoyl-[acyl-carrier protein] + H+ + NADPH → Butyryl-ACP (n-C4:0ACP) + NADP+  (cytosol)
   Genes: WP_027273234.1

77. D-alanine-D-alanine ligase (reversible) (ALAALAr), EC 6.3.2.4
   2 D-Alanine + ATP ⇌ ADP + D-Alanyl-D-alanine + H+ + Phosphate  (cytosol)
   Genes: WP_027274685.1

78. UDP-N-acetylmuramoyl-L-alanyl-D-glutamyl-meso-2,6-diaminopimeloyl-D-alanyl-D-alanine synthetase (UGMDDS), EC 6.3.2.10
   D-Alanyl-D-alanine + ATP + UDP-N-acetylmuramoyl-L-alanyl-D-gamma-glutamyl-meso-2,6-diaminopimelate → ADP + H+ + Phosphate + UDP-N-acetylmuramoyl-L-alanyl-D-glutamyl-meso-2,6-diaminopimeloyl-D-alanyl-D-alanine  (cytosol)
   Genes: WP_027274691.1

79. Phospho-N-acetylmuramoyl-pentapeptide-transferase (meso-2,6-diaminopimelate) (PAPPT3), EC 2.7.8.13
   Undecaprenyl phosphate + UDP-N-acetylmuramoyl-L-alanyl-D-glutamyl-meso-2,6-diaminopimeloyl-D-alanyl-D-alanine → Undecaprenyl-diphospho-N-acetylmuramoyl-L-alanyl-D-glutamyl-meso-2,6-diaminopimeloyl-D-alanyl-D-alanine + UMP  (cytosol)
   Genes: WP_027274690.1

80. UDP-N-acetylglucosamine-N-acetylmuramyl-(pentapeptide)pyrophosphoryl-undecaprenol N-acetylglucosamine transferase (UAGPT3), EC 2.4.1.227
   UDP-N-acetyl-D-glucosamine + Undecaprenyl-diphospho-N-acetylmuramoyl-L-alanyl-D-glutamyl-meso-2,6-diaminopimeloyl-D-alanyl-D-alanine → H+ + Undecaprenyl-diphospho-N-acetylmuramoyl-(N-acetylglucosamine)-L-ala-D-glu-meso-2,6-diaminopimeloyl-D-ala-D-ala + UDP  (cytosol)
   Genes: WP_036023872.1

81. Fatty-acid-CoA ligase (decanoate transport via vectoral Co-A coupling) (FACOAL100t2pp)
   ATP [cytosol] + CoA [cytosol] + Decanoate (n-C10:0) [periplasm] + H+ [periplasm] → AMP [cytosol] + Decanoyl-CoA (n-C10:0CoA) [cytosol] + H+ [cytosol] + Diphosphate [cytosol]
   Genes: WP_027273327.1 or WP_027275391.1

82. Fatty-acid-CoA thioesterase (decanoate) (FACOAE100), EC 3.1.2.2
   Decanoyl-CoA (n-C10:0CoA) + H2O → CoA + Decanoate (n-C10:0) + H+  (cytosol)
   Genes: WP_027275213.1

83. Fatty-acid-CoA ligase (dodecanoate transport via vectoral Co-A coupling) (FACOAL120t2pp)
   ATP [cytosol] + CoA [cytosol] + Dodecanoate (n-C12:0) [periplasm] + H+ [periplasm] → AMP [cytosol] + Dodecanoyl-CoA (n-C12:0CoA) [cytosol] + H+ [cytosol] + Diphosphate [cytosol]
   Genes: WP_027273327.1 or WP_027275391.1

84. Fatty-acid-CoA thioesterase (dodecanoate) (FACOAE120), EC 3.1.2.2
   Dodecanoyl-CoA (n-C12:0CoA) + H2O → CoA + Dodecanoate (n-C12:0) + H+  (cytosol)
   Genes: WP_027275213.1

85. Fatty-acid-CoA ligase (tetradecanoate transport via vectoral Co-A coupling) (FACOAL140t2pp)
   ATP [cytosol] + CoA [cytosol] + H+ [periplasm] + Tetradecanoate (n-C14:0) [periplasm] → AMP [cytosol] + H+ [cytosol] + Diphosphate [cytosol] + Tetradecanoyl-CoA (n-C14:0CoA) [cytosol]
   Genes: WP_027273327.1 or WP_027275391.1

86. Fatty-acid-CoA thioesterase (tetradecanoate) (FACOAE140), EC 3.1.2.2
   H2O + Tetradecanoyl-CoA (n-C14:0CoA) → CoA + H+ + Tetradecanoate (n-C14:0)  (cytosol)
   Genes: WP_027274576.1 or WP_027275213.1

87. Fatty-acid-CoA ligase (tetradecenoate transport via vectoral Co-A coupling) (FACOAL141t2pp)
   ATP [cytosol] + CoA [cytosol] + H+ [periplasm] + Tetradecenoate (n-C14:1) [periplasm] → AMP [cytosol] + H+ [cytosol] + Diphosphate [cytosol] + Tetradecenoyl-CoA (n-C14:1CoA) [cytosol]
   Genes: WP_027273327.1 or WP_027275391.1

88. Fatty-acid-CoA thioesterase (tetradecenoate) (FACOAE141)
   H2O + Tetradecenoyl-CoA (n-C14:1CoA) → CoA + H+ + Tetradecenoate (n-C14:1)  (cytosol)
   Genes: WP_027275213.1

89. Fatty-acid-CoA ligase (hexadecanoate transport via vectoral Co-A coupling) (FACOAL160t2pp)
   ATP [cytosol] + CoA [cytosol] + H+ [periplasm] + Hexadecanoate (n-C16:0) [periplasm] → AMP [cytosol] + H+ [cytosol] + Palmitoyl-CoA (n-C16:0CoA) [cytosol] + Diphosphate [cytosol]
   Genes: WP_027273327.1 or WP_027275391.1

90. Fatty-acid-CoA thioesterase (hexadecanoate) (FACOAE160), EC 3.1.2.22
   H2O + Palmitoyl-CoA (n-C16:0CoA) → CoA + H+ + Hexadecanoate (n-C16:0)  (cytosol)
   Genes: WP_027274576.1 or WP_027275213.1

91. Fatty-acid-CoA ligase (hexadecenoate transport via vectoral Co-A coupling) (FACOAL161t2pp)
   ATP [cytosol] + CoA [cytosol] + H+ [periplasm] + Hexadecenoate (n-C16:1) [periplasm] → AMP [cytosol] + H+ [cytosol] + Hexadecenoyl-CoA (n-C16:1CoA) [cytosol] + Diphosphate [cytosol]
   Genes: WP_027273327.1 or WP_027275391.1

92. Fatty-acid-CoA thioesterase (hexadecenoate) (FACOAE161)
   H2O + Hexadecenoyl-CoA (n-C16:1CoA) → CoA + H+ + Hexadecenoate (n-C16:1)  (cytosol)
   Genes: WP_027274576.1 or WP_027275213.1

93. Fatty-acid-CoA ligase (octadecanoate transport via vectoral Co-A coupling) (FACOAL180t2pp)
   ATP [cytosol] + CoA [cytosol] + H+ [periplasm] + Octadecanoate (n-C18:0) [periplasm] → AMP [cytosol] + H+ [cytosol] + Diphosphate [cytosol] + Stearoyl-CoA (n-C18:0CoA) [cytosol]
   Genes: WP_027273327.1 or WP_027275391.1

94. Fatty-acid-CoA thioesterase (octadecanoate) (FACOAE180), EC 3.1.2.2
   H2O + Stearoyl-CoA (n-C18:0CoA) → CoA + H+ + Octadecanoate (n-C18:0)  (cytosol)
   Genes: WP_027275213.1

95. Fatty-acid-CoA ligase (octadecenoate transport via vectoral Co-A coupling) (FACOAL181t2pp)
   ATP [cytosol] + CoA [cytosol] + H+ [periplasm] + Octadecenoate (n-C18:1) [periplasm] → AMP [cytosol] + H+ [cytosol] + Octadecenoyl-CoA (n-C18:1CoA) [cytosol] + Diphosphate [cytosol]
   Genes: WP_027273327.1 or WP_027275391.1

96. Fatty-acid-CoA thioesterase (octadecenoate) (FACOAE181)
   H2O + Octadecenoyl-CoA (n-C18:1CoA) → CoA + H+ + Octadecenoate (n-C18:1)  (cytosol)
   Genes: WP_027275213.1

97. Fatty-acid-CoA ligase (hexanoate transport via vectoral Co-A coupling) (FACOAL60t2pp)
   ATP [cytosol] + CoA [cytosol] + H+ [periplasm] + Hexanoate (n-C6:0) [periplasm] → AMP [cytosol] + H+ [cytosol] + Hexanoyl-CoA (n-C6:0CoA) [cytosol] + Diphosphate [cytosol]
   Genes: WP_027273327.1 or WP_027275391.1

98. Fatty-acid-CoA thioesterase (hexanoate) (FACOAE60)
   H2O + Hexanoyl-CoA (n-C6:0CoA) → CoA + H+ + Hexanoate (n-C6:0)  (cytosol)
   Genes: WP_027275213.1

99. Fatty-acid-CoA ligase (octanoate transport via vectoral Co-A coupling) (FACOAL80t2pp)
   ATP [cytosol] + CoA [cytosol] + H+ [periplasm] + Octanoate (n-C8:0) [periplasm] → AMP [cytosol] + H+ [cytosol] + Octanoyl-CoA (n-C8:0CoA) [cytosol] + Diphosphate [cytosol]
   Genes: WP_027273327.1 or WP_027275391.1

100. Fatty-acid-CoA thioesterase (octanoate) (FACOAE80)
   H2O + Octanoyl-CoA (n-C8:0CoA) → CoA + H+ + Octanoate (n-C8:0)  (cytosol)
   Genes: WP_027275213.1

101. Glucosamine-1-phosphate N-acetyltransferase (G1PACT), EC 2.3.1.157
   Acetyl-CoA + D-Glucosamine 1-phosphate → N-Acetyl-D-glucosamine 1-phosphate + CoA + H+  (cytosol)
   Genes: WP_027273875.1

102. UDP-N-acetylglucosamine diphosphorylase (UAGDP), EC 2.7.7.23
   N-Acetyl-D-glucosamine 1-phosphate + H+ + UTP → Diphosphate + UDP-N-acetyl-D-glucosamine  (cytosol)
   Genes: WP_027273875.1

103. UDP-N-acetylglucosamine:undecaprenylphosphate N-acetylglucosamine -1-phosphate transferase (ACGAMT)
   UDP-N-acetyl-D-glucosamine + Undecaprenyl phosphate → UMP + Undecaprenyl diphospho N-acetyl-glucosamine  (cytosol)
   Genes: WP_027275424.1

104. UDP-N-acetyl-D-mannosaminuronic acid transferase (ACMAMUT), EC 2.4.1.180
   UDP-N-acetyl-D-mannosaminouronate + Undecaprenyl diphospho N-acetyl-glucosamine → H+ + UDP + Undecaprenyl-diphospho-N-acetylglucosamine-N-acetylmannosaminuronate  (cytosol)
   Genes: WP_027275434.1

105. DTDP-N-4-acetamido-4,6-dideoxy-D-galactose transferase (AADDGT), EC 2.4.1.325
   DTDP-4-acetamido-4,6-dideoxy-D-galactose + Undecaprenyl-diphospho-N-acetylglucosamine-N-acetylmannosaminuronate → DTDP + H+ + Undecaprenyl-diphospho N-acetylglucosamine-N-acetylmannosaminuronate-N-acetamido-4,6-dideoxy-D-galactose  (cytosol)
   Genes: WP_027275433.1 or WP_051155789.1

106. UDP-N-acetylglucosamine 2-epimerase (UAG2E), EC 5.1.3.14
   UDP-N-acetyl-D-glucosamine ⇌ UDP-N-acetyl-D-mannosamine  (cytosol)
   Genes: WP_027275426.1

107. UDP-N-acetyl-D-mannosamine oxidoreductase (UACMAMO), EC 1.1.1.336
   H2O + 2 NAD+ + UDP-N-acetyl-D-mannosamine → 3 H+ + 2 NADH + UDP-N-acetyl-D-mannosaminouronate  (cytosol)
   Genes: WP_027275427.1

108. UDP-N-acetylglucosamine 1-carboxyvinyltransferase (UAGCVT), EC 2.5.1.7
   Phosphoenolpyruvate + UDP-N-acetyl-D-glucosamine → Phosphate + UDP-N-acetyl-3-O-(1-carboxyvinyl)-D-glucosamine  (cytosol)
   Genes: WP_027274882.1

109. UDP-N-acetylenolpyruvoylglucosamine reductase (UAPGR), EC 1.3.1.98
   H+ + NADPH + UDP-N-acetyl-3-O-(1-carboxyvinyl)-D-glucosamine → NADP+ + UDP-N-acetylmuramate  (cytosol)
   Genes: WP_027275616.1

110. UDP-N-acetylmuramoyl-L-alanine synthetase (UAMAS), EC 6.3.2.8
   L-Alanine + ATP + UDP-N-acetylmuramate → ADP + H+ + Phosphate + UDP-N-acetylmuramoyl-L-alanine  (cytosol)
   Genes: WP_027274686.1

111. UDP-N-acetylmuramoyl-L-alanyl-D-glutamate synthetase (UAMAGS), EC 6.3.2.9
   ATP + D-Glutamate + UDP-N-acetylmuramoyl-L-alanine → ADP + H+ + Phosphate + UDP-N-acetylmuramoyl-L-alanyl-D-glutamate  (cytosol)
   Genes: WP_036023874.1

112. UDP-N-acetylmuramoyl-L-alanyl-D-glutamyl-meso-2,6-diaminopimelate synthetase (UAAGDS), EC 6.3.2.13
   Meso-2,6-Diaminoheptanedioate + ATP + UDP-N-acetylmuramoyl-L-alanyl-D-glutamate → ADP + H+ + Phosphate + UDP-N-acetylmuramoyl-L-alanyl-D-gamma-glutamyl-meso-2,6-diaminopimelate  (cytosol)
   Genes: WP_027274692.1

113. Glucose-1-phosphate thymidylyltransferase (G1PTT), EC 2.7.7.24
   DTTP + D-Glucose 1-phosphate + H+ → DTDPglucose + Diphosphate  (cytosol)
   Genes: WP_027275429.1

114. DTDPglucose 4,6-dehydratase (TDPGDH), EC 4.2.1.46
   DTDPglucose → DTDP-4-dehydro-6-deoxy-D-glucose + H2O  (cytosol)
   Genes: WP_027273879.1 or WP_027275428.1

115. DTDP-4-amino-4,6-dideoxy-D-glucose transaminase (TDPAGTA), EC 2.6.1.59
   DTDP-4-dehydro-6-deoxy-D-glucose + L-Glutamate → 2-Oxoglutarate + DTDP-4-amino-4,6-dideoxy-D-galactose  (cytosol)
   Genes: WP_027275431.1

116. DTDP-4-amino-4,6-dideoxy-D-glucose acetyltransferase (TDPADGAT), EC 2.3.1.210
   Acetyl-CoA + DTDP-4-amino-4,6-dideoxy-D-galactose → CoA + DTDP-4-acetamido-4,6-dideoxy-D-galactose + H+  (cytosol)
   Genes: WP_027275430.1

117. DTDP-4-dehydrorhamnose 3,5-epimerase (TDPDRE), EC 5.1.3.13
   DTDP-4-dehydro-6-deoxy-D-glucose → DTDP-4-dehydro-6-deoxy-L-mannose  (cytosol)
   Genes: WP_027273957.1

118. DTDP-4-dehydrorhamnose reductase (TDPDRR), EC 1.1.1.133
   DTDP-4-dehydro-6-deoxy-L-mannose + H+ + NADPH → DTDP-L-rhamnose + NADP+  (cytosol)
   Genes: WP_027273958.1

119. UTP-glucose-1-phosphate uridylyltransferase (irreversible) (GALUi), EC 2.7.7.9
   D-Glucose 1-phosphate + H+ + UTP → Diphosphate + UDPglucose  (cytosol)
   Genes: WP_027274568.1

120. Glutamine-fructose-6-phosphate transaminase (GF6PTA), EC 2.6.1.16
   D-Fructose 6-phosphate + L-Glutamine → D-Glucosamine 6-phosphate + L-Glutamate  (cytosol)
   Genes: WP_027273874.1

121. Phosphoglucosamine mutase (PGAMT), EC 5.4.2.10
   D-Glucosamine 1-phosphate ⇌ D-Glucosamine 6-phosphate  (cytosol)
   Genes: WP_036024665.1

122. Glutamate racemase (GLUR), EC 5.1.1.3
   D-Glutamate ⇌ L-Glutamate  (cytosol)
   Genes: WP_051155752.1

123. Myo-inositol 1-phosphatase (MI1PP), EC 3.1.3.25
   H2O + 1D-myo-Inositol 1-phosphate → Myo-Inositol + Phosphate  (cytosol)
   Genes: WP_027274102.1

124. Phospholipase A (phosphatidylglycerol) (PLIPA1)
   H2O + 0.02 Phosphatidylglycerol (Ecoli) → H+ + 0.36 Hexadecanoate (n-C16:0) + 0.07 Hexadecenoate (n-C16:1) + 0.5 Octadecenoate (n-C18:1) + 0.02 Tetradecanoate (n-C14:0) + 0.05 Tetradecenoate (n-C14:1) + 0.02 Acyl-glycerophosphoglycerol (E.coli)  (cytosol)

125. Lysophospholipase L (acyl-glycerophosphoglycerol) (LPLIPA1)
   H2O + 0.02 Acyl-glycerophosphoglycerol (E.coli) → Glycerophosphoglycerol + H+ + 0.36 Hexadecanoate (n-C16:0) + 0.07 Hexadecenoate (n-C16:1) + 0.5 Octadecenoate (n-C18:1) + 0.02 Tetradecanoate (n-C14:0) + 0.05 Tetradecenoate (n-C14:1)  (cytosol)
   Genes: WP_036023348.1

126. Phosphlipase A (phosphatidylethanolamine) (PLIPA2)
   H2O + 0.02 Phosphatidylethanolamine (ecoli) → H+ + 0.36 Hexadecanoate (n-C16:0) + 0.07 Hexadecenoate (n-C16:1) + 0.5 Octadecenoate (n-C18:1) + 0.02 Tetradecanoate (n-C14:0) + 0.05 Tetradecenoate (n-C14:1) + 0.02 Acyl-glycerophosphoethanolamine (E.coli)  (cytosol)

127. Lysophospholipase L (acyl-glycerophosphoethanolamine) (LPLIPA2)
   H2O + 0.02 Acyl-glycerophosphoethanolamine (E.coli) → Sn-Glycero-3-phosphoethanolamine + H+ + 0.36 Hexadecanoate (n-C16:0) + 0.07 Hexadecenoate (n-C16:1) + 0.5 Octadecenoate (n-C18:1) + 0.02 Tetradecanoate (n-C14:0) + 0.05 Tetradecenoate (n-C14:1)  (cytosol)
   Genes: WP_036023348.1

128. Undecaprenyl-diphosphatase (UDCPDP)
   H2O + Undecaprenyl diphosphate → H+ + Phosphate + Undecaprenyl phosphate  (cytosol)
   Genes: WP_027275013.1 or WP_036024204.1 or WP_051155531.1

129. Undecaprenyl-diphosphatase (periplasm) (UDCPDPpp)
   H2O + Undecaprenyl diphosphate → H+ + Phosphate + Undecaprenyl phosphate  (periplasm)
   Genes: WP_027275013.1 or WP_036024204.1 or WP_051155531.1

Genes: WP_027273461.1, WP_027274247.1, WP_027273184.1, WP_027273275.1, WP_027275691.1, WP_027273832.1, WP_027273835.1, WP_027275203.1, WP_051155808.1, WP_071783247.1, WP_027272778.1, WP_027274301.1, WP_027273274.1, WP_027275433.1, WP_051155789.1, WP_027275424.1, WP_027275434.1, WP_027274685.1, WP_027273234.1, WP_027275936.1, WP_027275213.1, WP_027274576.1, WP_027273327.1, WP_027275391.1, WP_027273875.1, WP_027275429.1, WP_027274568.1, WP_027273874.1, WP_051155752.1, WP_036023348.1, WP_027274102.1, WP_027274690.1, WP_036024665.1, WP_027275430.1, WP_027275431.1, WP_027273957.1, WP_027273958.1, WP_027273879.1, WP_027275428.1, WP_027274692.1, WP_027275427.1, WP_027275426.1, WP_027274882.1, WP_036023872.1, WP_036023874.1, WP_027274686.1, WP_027275616.1, WP_027275013.1, WP_036024204.1, WP_051155531.1, WP_027274691.1